One subsystem of SRR9222456.asm1 (Gibbons-Lab/2021_microbiome_course_data), a genome-scale metabolic model of an organism or community that the file does not name: 7 reactions and 8 genes.
The model file names no subsystems; reactions are grouped by the subsystem or pathway that their identifiers have in BiGG, VMH, KEGG or MetaCyc, so a group may be only a fragment of its pathway.

1. Galactose-6-phosphate isomerase
   D-Galactose 6-phosphate ⇌ D-Tagatose 6-phosphate  (cytosol)
   Genes: k79_152_62
   MetaNetX MNXR99928

2. CT6PT
   CTP + D-Tagatose 6-phosphate → CDP + H+ + D-Tagatose 1,6-biphosphate  (cytosol)
   Genes: k79_45_11

3. IT6PT
   ITP + D-Tagatose 6-phosphate → H+ + IDP + D-Tagatose 1,6-biphosphate  (cytosol)
   Genes: k79_138_43 or k79_152_38

4. UT6PT
   D-Tagatose 6-phosphate + UTP → H+ + D-Tagatose 1,6-biphosphate + UDP  (cytosol)
   Genes: k79_45_11

5. Aldose 1-epimerase (galactose), EC 5.1.3.3
   Beta D-Galactose → D-Galactose  (cytosol)
   Genes: k79_14_49 or k79_37_7
   Rhea 28675, 28676; MetaNetX MNXR99987

6. Galactose 1 phosphate uridylyltransferase, EC 2.7.7.10, 2.7.7.64
   Alpha-D-Galactose 1-phosphate + H+ + UTP ⇌ Diphosphate + UDPgalactose  (cytosol)
   Genes: k79_14_46
   Rhea 14209, 14210; KEGG R00502; MetaNetX MNXR100014

7. Raffinose galactohydrolase, EC 3.2.1.22
   H2O + Raffinose → D-Galactose + Sucrose  (cytosol)
   Genes: k79_100_60
   KEGG R01103, R06070; MetaNetX MNXR103419

Genes: k79_45_11, k79_152_62, k79_14_49, k79_37_7, k79_14_46, k79_138_43, k79_152_38, k79_100_60

Subsystem: Galactose metabolism